One subsystem of GCF_000154205.1_ASM15420v1_genomic (zimmmermann-kogadeeva-group/GEMsembler), a genome-scale metabolic model of an organism or community that the file does not name: 4 reactions and 1 gene.

- PRPP + Adenine → H+ + AMP + PPi in the cytosol. AMP:diphosphate phospho-D-ribosyltransferase (EC 2.4.2.7), encoded by NZ_DS362239.1_207754_208275.
- PRPP + Guanine → H+ + PPi + GMP in the cytosol. GMP:diphosphate 5-phospho-alpha-D-ribosyltransferase (EC 2.4.2.7), encoded by NZ_DS362239.1_207754_208275.
- PRPP + 5-Amino-4-imidazolecarboxyamide → H+ + PPi + AICAR in the cytosol. 1-(5'-Phosphoribosyl)-5-amino-4-imidazolecarboxamide:pyrophosphate phosphoribosyltransferase (EC 2.4.2.7), encoded by NZ_DS362239.1_207754_208275.
- H+ + PPi + AICAR ⇌ PRPP + C04051 in the cytosol. adenine phosphoribosyltransferase (EC 2.4.2.7), encoded by NZ_DS362239.1_207754_208275.

Subsystem: adenine and adenosine salvage II